AGORA2 Salmonella bongori NCTC 12419, a genome-scale metabolic model of Salmonella bongori NCTC 12419: subsystems with one or two reactions

Carbon fixation pathways in prokaryotes
- 3-hydroxypropanoyl-CoA(4-) ⇌ H2O + acryloyl-CoA(4-) in the cytosol. 3-Hydroxypropionyl-CoA hydro-lyase, encoded by fadJ [SBG_RS11130] or fadB [SBG_RS18305].

Beta-alanine metabolism
- 4-Aminobutanal + H2O + NAD+ → 4-Aminobutanoate + 2 H+ + NADH in the cytosol. Aminobutyraldehyde Dehydrogenase (EC 1.2.1.-, 1.2.1.19, 1.2.1.3), encoded by patD [SBG_RS07365].
- L-aspartate + H+ → beta-alanine + CO2 in the cytosol. Aspartate 1-Decarboxylase (EC 4.1.1.11, 4.1.1.15), encoded by panD [SBG_RS00835].

Aminobenzoate degradation
- Benzamide + H2O → benzoate + Ammonium in the cytosol. Acylamide aminohydrolase (EC 3.5.1.4), encoded by SBG_RS01290.

Transport, extracellular
- Benzamide [extracellular space] ⇌ Benzamide [periplasm]. Benzamide diffusion extracellular to periplasm, no gene assigned.

Benzoate degradation
- 2-Carboxy-2,5-dihydro-5-oxofuran-2-acetate + H+ → 5-Oxo-4,5-dihydrofuran-2-acetate + CO2 in the cytosol. 4-carboxymuconolactone decarboxylase (EC 4.1.1.44), encoded by SBG_RS07745.

Biosynthesis of siderophore group nonribosomal peptides
- H2O + Isochorismate → 2,3-Dihydro-2,3-dihydroxybenzoate + Pyruvate in the cytosol. isochorismatase (EC 3.3.2.1), encoded by SBG_RS02620.
- 2,3-Dihydro-2,3-dihydroxybenzoate + NAD+ ⇌ 2,3-Dihydroxybenzoate + H+ + NADH in the cytosol. 2,3-dihydro-2,3-dihydroxybenzoate dehydrogenase (EC 1.3.1.28), encoded by entA [SBG_RS02625].

Nucleotide sugar metabolism
- dTTP + D-Glucose 1-phosphate + H+ → dTDP-glucose(2-) + Diphosphate in the cytosol. Glucose-1-Phosphate Thymidylyltransferase (EC 2.7.7.24), encoded by rfbA [SBG_RS18040].
- dTDP-glucose(2-) → dTDP-4-dehydro-6-deoxy-alpha-D-glucose(2-) + H2O in the cytosol. DTDPglucose 4, 6-Dehydratase (EC 4.2.1.46), encoded by rffG [SBG_RS18035].

tRNA Charging
- L-Glutamyl-tRNA(Glu) + H+ + NADPH → L-Glutamate 1-semialdehyde + NADP+ + tRNA (Glu) in the cytosol. glutamyl-tRNA reductase (EC 1.2.1.70), encoded by hemA [SBG_RS08400].
- ATP + L-glutamate + tRNA (Glu) → AMP + L-Glutamyl-tRNA(Glu) + Diphosphate in the cytosol. Glutamyl-tRNA synthetase (EC 6.1.1.17), encoded by gltX [SBG_RS11415].

Miscellaneous
- CO2 + H2O ⇌ H+ + Bicarbonate in the cytosol. Carboxylic Acid Dissociation (EC 4.2.1.1), encoded by can [SBG_RS00810] or SBG_RS15550.

Squalene and cholesterol synthesis
- Isopentenyl diphosphate ⇌ Dimethylallyl diphosphate in the cytosol. Isopentenyl-Diphosphate D-Isomerase (EC 5.3.3.2), encoded by idi [SBG_RS13575].

Nitrogen metabolism
- NADH + 2 Nitric oxide + 2 O2 → H+ + NAD+ + 2 Nitrate in the cytosol. nitric oxide dioxygenase (EC 1.14.12.17), encoded by hmpA [SBG_RS11990].
- NADPH + 2 Nitric oxide + 2 O2 → H+ + NADP+ + 2 Nitrate in the cytosol. nitric oxide dioxygenase (EC 1.14.12.17), encoded by hmpA [SBG_RS11990].

Oxidative phosphorylation
- H2O + Diphosphate → H+ + 2 phosphate in the cytosol. Inorganic Diphosphatase (EC 3.6.1.1), encoded by ppa [SBG_RS20215].

Lipoate metabolism
- ATP + Lipoate ⇌ lipoyl-AMP(1-) + Diphosphate in the cytosol. RE1944 (EC 2.3.1.65), encoded by lplA [SBG_RS20885] or SBG_RS20890.

Selenoamino acid metabolism
- ATP + H2O + Selenide → AMP + phosphate + Selenophosphate in the cytosol. Selenophosphate Synthase (EC 2.7.9.3), encoded by selD [SBG_RS06000].